MetaCyc:purine deoxyribonucleosides salvage in an organism or community that the file does not name
Subsystem of Model Exported from COBRA Toolbox (emilpaulitz/PCM), a genome-scale metabolic model of an organism or community that the file does not name. It holds 3 reactions and 4 genes.

- Adenosine 5-triphosphate + dAMP <=> Adenosine 5-diphosphate + dADP in the chloroplast. ATP:dAMP phosphotransferase (EC 2.7.4.3), encoded by LOC117925405 or LOC117928061.
- Adenosine 5-triphosphate + dADP => Adenosine 5-diphosphate + dATP in the chloroplast. ATP:dADP phosphotransferase (EC 2.7.4.6), encoded by LOC117903978 or lcl_NC_048447.1_prot_XP_034672398.1_153.
- Adenosine 5-triphosphate + H+, proton + dGDP => Adenosine 5-diphosphate + dGTP in the chloroplast. ATP:dGDP phosphotransferase (EC 2.7.4.6), encoded by LOC117903978 or lcl_NC_048447.1_prot_XP_034672398.1_153.

Genes: LOC117903978, lcl_NC_048447.1_prot_XP_034672398.1_153, LOC117925405, LOC117928061